Fatty acid activation in Halomonas pantelleriensis AAP
Subsystem of EMBL GEMs Halomonas pantelleriensis AAP, a genome-scale metabolic model of Halomonas pantelleriensis AAP. It holds 3 reactions and 2 genes.
The model file names no subsystems; reactions are grouped by the subsystem or pathway that their identifiers have in BiGG, VMH, KEGG or MetaCyc, so a group may be only a fragment of its pathway.

1. Fatty acid  CoA ligase  hexadecanoate (FACOAL160), EC 6.2.1.3
   ATP + CoA + Hexadecanoate (n-C16:0) → AMP + Palmitoyl-CoA (n-C16:0CoA) + Diphosphate  (cytosol)
   Genes: WP_089656913.1 or WP_089658340.1

2. Fatty acid  CoA ligase  hexadecenoate (FACOAL161)
   ATP + CoA + Hexadecenoate (n-C16:1) → AMP + Hexadecenoyl-CoA (n-C16:1CoA) + Diphosphate  (cytosol)
   Genes: WP_089656913.1 or WP_089658340.1

3. Fatty acid  CoA ligase  octadecenoate (FACOAL181)
   ATP + CoA + Octadecenoate (n-C18:1) → AMP + Octadecenoyl-CoA (n-C18:1CoA) + Diphosphate  (cytosol)
   Genes: WP_089656913.1 or WP_089658340.1